Cardiolipin Biosynthesis CL(13:0/i-13:0/15:0/24:0) (SMP0271409, PW273203)

Organism: Mus musculus
Category: Metabolite Pathway / Metabolic
Propagated by homology from PW198710

Description
Cardiolipin (CL) is an important component of the inner mitochondrial membrane where it constitutes about 20% of the total lipid composition. It is essential for the optimal function of numerous enzymes that are involved in mitochondrial energy metabolism (Wikipedia). Cardiolipin biosynthesis occurs mainly in the mitochondria, but there also exists an alternative synthesis route for CDP-diacylglycerol that takes place in the endoplasmic reticulum. This second route may supplement this pathway. All membrane-localized enzymes are coloured dark green in the image. First, dihydroxyacetone phosphate (or glycerone phosphate) from glycolysis is used by the cytosolic enzyme glycerol-3-phosphate dehydrogenase [NAD(+)] to synthesize sn-glycerol 3-phosphate. Second, the mitochondrial outer membrane enzyme glycerol-3-phosphate acyltransferase esterifies an acyl-group to the sn-1 position of sn-glycerol 3-phosphate to form 1-acyl-sn-glycerol 3-phosphate (lysophosphatidic acid or LPA). Third, the enzyme 1-acyl-sn-glycerol-3-phosphate acyltransferase converts LPA into phosphatidic acid (PA or 1,2-diacyl-sn-glycerol 3-phosphate) by esterifying an acyl-group to the sn-2 position of the glycerol backbone. PA is then transferred to the inner mitochondrial membrane to continue cardiolipin synthesis. Fourth, magnesium-dependent phosphatidate cytidylyltransferase catalyzes the conversion of PA into CDP-diacylglycerol. Fifth, CDP-diacylglycerol--glycerol-3-phosphate 3-phosphatidyltransferase synthesizes phosphatidylglycerophosphate (PGP). Sixth, phosphatidylglycerophosphatase and protein-tyrosine phosphatase dephosphorylates PGP to form phosphatidylglycerol (PG). Last, cardiolipin synthase catalyzes the synthesis of cardiolipin by transferring a phosphatidyl group from a second CDP-diacylglycerol to PG. It requires a divalent metal cation cofactor.

Reactions among these elements
1. Dihydroxyacetone phosphate + NADH => Glycerol 3-phosphate + NAD; enzyme: Glycerol-3-phosphate dehydrogenase [NAD(+)], cytoplasmic (Gpd1)

Proteins
Glycerol-3-phosphate dehydrogenase [NAD(+)], cytoplasmic (Gpd1, P13707); Glycerol-3-phosphate dehydrogenase [NAD(+)], cytoplasmic (Gpd1, Q5DTS5); 1-Acyl-sn-glycerol-3-phosphate acyltransferase epsilon (Agpat5, Q9D1E8); 1-acyl-sn-glycerol-3-phosphate acyltransferase epsilon (Agpat5, Q8CGN6); Phosphatidate cytidylyltransferase 2 (Cds2, Q99L43); Phosphatidate cytidylyltransferase 2 (Cds2, Q6NSU1); CDP-diacylglycerol--glycerol-3-phosphate 3-phosphatidyltransferase, mitochondrial (Pgs1, Q8BHF7); CDP-diacylglycerol--glycerol-3-phosphate 3-phosphatidyltransferase, mitochondrial (Pgs1, Q8R4R7); Phosphatidylglycerophosphatase and protein-tyrosine phosphatase 1 (Ptpmt1, Q66GT5); Phosphatidylglycerophosphatase and protein-tyrosine phosphatase 1 (Ptpmt1, Q9D622); Glycerol-3-phosphate acyltransferase; Cardiolipin synthase

Genes in the diagram
Gpam, Crls1

Metabolites
CDP-DG(15:0/24:0); Coenzyme A; Cytidine monophosphate; Cytidine triphosphate; Dihydroxyacetone phosphate; Glycerol 3-phosphate; Hydrogen Ion; Isotridecanoyl-CoA; NAD; NADH; PG(16:0/16:0); Phosphate; Pyrophosphate; Tridecanoyl-CoA; Water

References
PMID 3027100, PMID 3755721, PMID 3015943, PMID 1721057, PMID 16682971, PMID 16141072